Valine, leucine and isoleucine biosynthesis in an organism or community that the file does not name
Subsystem of bin_29_2_acIII (celawson87/reverseEcology), a genome-scale metabolic model of an organism or community that the file does not name. It holds 7 reactions and 5 genes.
The model file names no subsystems; reactions are grouped by the subsystem or pathway that their identifiers have in BiGG, VMH, KEGG or MetaCyc, so a group may be only a fragment of its pathway.

reaction | equation | compartment | EC | gene rule | PMID
2 3 Dihydroxy 3 methylpentanoate hydro lyase | 2,3-Dihydroxy-3-methylvalerate => 3MOP + H2O | cytosol | 4.2.1.9 | bin_29_2_acIII_CDS_4403 | -
3-Isopropylmalate:NAD+ oxidoreductase | 3-Isopropylmalate + NAD <=> 2-isopropyl-3-oxosuccinate + NADH + H+ | cytosol | 1.1.1.85 | bin_29_2_acIII_CDS_4701 | -
2 3 Dihydroxy 3 methylpentanoate NADP oxidoreductase | 2,3-Dihydroxy-3-methylvalerate + NADP <=> NADPH + H+ + (R)-3-Hydroxy-3-methyl-2-oxopentanoate | cytosol | 1.1.1.86 | bin_29_2_acIII_CDS_4400 | -
(S)-2-Aceto-2-hydroxybutanoate:NADP+ oxidoreductase (isomerizing) | 2-Aceto-2-hydroxybutanoate <=> (R)-3-Hydroxy-3-methyl-2-oxopentanoate | cytosol | 1.1.1.86, 5.4.99.3 | bin_29_2_acIII_CDS_4400 | -
2-Isopropylmalate hydro-lyase | 2-Isopropylmalate <=> 2-Isopropylmaleate + H2O | cytosol | 4.2.1.33 | bin_29_2_acIII_CDS_4300 or bin_29_2_acIII_CDS_4301 | -
3-Isopropylmalate hydro-lyase | 3-Isopropylmalate <=> 2-Isopropylmaleate + H2O | cytosol | 4.2.1.33 | bin_29_2_acIII_CDS_4301 and bin_29_2_acIII_CDS_4300 | -
2 3 Dihydroxy 3 methylbutanoate NADP oxidoreductase | 2,3-Dihydroxy-isovalerate + NADP <=> NADPH + 2-Oxo-3-hydroxyisovalerate + H+ | cytosol | 1.1.1.86 | bin_29_2_acIII_CDS_4400 | -

Genes: bin_29_2_acIII_CDS_4403, bin_29_2_acIII_CDS_4701, bin_29_2_acIII_CDS_4400, bin_29_2_acIII_CDS_4300, bin_29_2_acIII_CDS_4301